Phenylalanine metabolism in Sphingomonas hengshuiensis
Subsystem of KBase model GCF_000935025.1, a genome-scale metabolic model of Sphingomonas hengshuiensis. It holds 6 reactions and 13 genes.
The model file names no subsystems; reactions are grouped by the subsystem or pathway that their identifiers have in BiGG, VMH, KEGG or MetaCyc, so a group may be only a fragment of its pathway.

reaction | equation | compartment | EC | gene rule | PMID
2-phenylacetamide amidohydrolase | H2O + H+ + 2-Phenylacetamide <=> NH3 + PACT | cytosol | 3.5.1.4 | TS85_RS12740 | -
L-Phenylalanine,tetrahydrobiopterin:oxygen oxidoreductase (4-hydroxylating) | O2 + L-Phenylalanine + Tetrahydrobiopterin => H2O + L-Tyrosine + Dihydrobiopterin | cytosol | 1.14.16.1 | TS85_RS12360 | -
(S)-3-hydroxyacyl-CoA:NAD+ oxidoreductase | NAD + 4 H+ + (3S)-3-Hydroxyadipyl-CoA <=> NADH + 3-Oxoadipyl-CoA | cytosol | 1.1.1.157, 1.1.1.35 | TS85_RS23205 and TS85_RS16700 and TS85_RS20935 and TS85_RS09015 and TS85_RS04980 and TS85_RS12230 | -
2-oxopent-4-enoate hydratase | H2O + Oxopent-4-enoate => 4-Hydroxy-2-oxovalerate | cytosol | 4.2.1.80 | TS85_RS17615 | -
L-Phenylalanine:2-oxoglutarate aminotransferase | 2-Oxoglutarate + L-Phenylalanine <=> L-Glutamate + Phenylpyruvate | cytosol | 2.6.1.1, 2.6.1.5, 2.6.1.57 | TS85_RS19720 or (TS85_RS07025 and TS85_RS00940) | -
Phenylpyruvate:oxygen oxidoreductase (hydroxylating,decarboxylating) | O2 + Phenylpyruvate => CO2 + 2-Hydroxyphenylacetate | cytosol | 1.13.11.27 | TS85_RS11330 | -

Genes: TS85_RS12740, TS85_RS11330, TS85_RS12360, TS85_RS23205, TS85_RS16700, TS85_RS20935, TS85_RS09015, TS85_RS04980, TS85_RS12230, TS85_RS17615, TS85_RS19720, TS85_RS07025, TS85_RS00940